smallmodel (opencobra/cobratoolbox), a genome-scale metabolic model of Homo sapiens: subsystems with one or two reactions

1. 3-Aminopropanoate:2-Oxoglutarate Aminotransferase, Mitochondrial, EC 2.6.1.19, 2.6.1.55
   2-Oxoglutarate + Beta-Alanine ⇌ L-Glutamate + Malonate semialdehyde  (mitochondrion)
   Genes: ABAT or ABAT
Subsystem: Beta-Alanine metabolism

1. Catalase, EC 1.11.1.21, 1.11.1.6
   2 Hydrogen peroxide → 2 H2O + O2  (mitochondrion)
   Genes: CAT
2. Superoxide Dismutase, EC 1.15.1.1
   2 Superoxide anion → O2 + Hydrogen peroxide  (mitochondrion)
   Genes: SOD2
Subsystem: ROS detoxification

1. Nicotinamide-Nucleotide Adenylyltransferase, Mitochondrial, EC 2.7.7.1, 2.7.7.18
   ATP + NMN → NAD+ + Diphosphate  (mitochondrion)
   Genes: NMNAT3
2. NAD (P) Transhydrogenase, EC 1.6.1.2, 1.6.1.5
   NADP+ + NADH → NADPH + NAD+  (mitochondrion)
   Genes: NNT or NNT
Subsystem: NAD metabolism

1. Thiamin Pyrophosphatase, Mitochondrial, EC 3.6.1, 3.6.1.-, 3.6.1.15
   H2O + Thiamine diphosphate → Phosphate + Thiamin monophosphate  (mitochondrion)
Subsystem: Thiamine metabolism

1. Adenosine 5-Monophosphate Phosphohydrolase, EC 3.1.3.5
   H2O + AMP → Phosphate + Adenosine  (mitochondrion)
   Genes: NT5C2 or NT5C1A or NT5C3A or NT5C or NT5E or NT5C1B or NT5M or NT5C1B-RDH14
2. Facilitated Diffusion
   ATP [cytosol] + Phosphate [mitochondrion] → Phosphate [cytosol] + ATP [mitochondrion]
Subsystem: Purine catabolism

1. Phosphatidylinositol-3,4-Bisphosphate 4-Phosphatase, EC 3.1.3.66, 3.1.3.78
   H2O + Phosphatidylinositol 4,5-bisphosphate (Homo sapiens) ⇌ Phosphate + 1-Phosphatidyl-1D-Myo-Inositol 5-Phosphate  (mitochondrion)
   Genes: OXSM
2. 1-Phosphatidylinositol 4-Kinase, EC 2.7.1.149
   ATP + 1-Phosphatidyl-1D-Myo-Inositol 5-Phosphate → ADP + Phosphatidylinositol 4,5-bisphosphate (Homo sapiens)  (mitochondrion)
   Genes: PI4KA or PI4KB
Subsystem: Phosphatidylinositol phosphate metabolism

1. Benzoyl Coenzyme A Formation
   CoA + ATP + Benzoate → AMP + Diphosphate + Benzoyl Coenzyme A  (mitochondrion)
2. Hippurate (Benzoylglycinate) Formation
   Glycine + Benzoyl Coenzyme A → CoA + N-Benzoylglycine  (mitochondrion)
Subsystem: Hippurate metabolism

1. Carbonyl Reductase (NADPH)
   NADP+ + Leukotriene B4(1-) → NADPH + 12-oxo-leukotriene B4  (mitochondrion)
   Genes: DHRS4 or CBR1 or CBR3
2. Leukotriene-B4 20-Monooxygenase
   O2 + NADPH + Leukotriene B4(1-) → H2O + NADP+ + W-hydroxyl leukotriene B4  (mitochondrion)
   Genes: CYP4F11 or CYP4F22 or CYP4F2 or CYP4F8 or CYP4F3
Subsystem: Leukotriene metabolism

1. Nucleoside-Triphosphate Diphosphatase
   H2O + ATP → AMP + Diphosphate  (mitochondrion)
   Genes: ITPA
Subsystem: Nucleotide metabolism

1. HMR 6500
   Ubiquinone-10 [mitochondrion] + Alpha-tocopheryl hydroquinone [cytosol] ⇌ Ubiquinol-10 [mitochondrion] + Alpha-tocopheryl quinone [cytosol]
Subsystem: Vitamin E metabolism